Ascorbate and aldarate metabolism in an organism or community that the file does not name
Subsystem of Model Exported from COBRA Toolbox (emilpaulitz/PCM), a genome-scale metabolic model of an organism or community that the file does not name. It holds 6 reactions and 20 genes.

reaction | equation | compartment | EC | gene rule | PMID
R00645: ascorbate:acceptor oxidoreductase | 2 Ascorbate + Acceptor => 2 Monodehydroascorbate + Reduced acceptor | chloroplast | 1.14.-.- | lcl_OU466858.1_prot_CAH2044904.1_1082 | -
R07678: GDP-beta-L-galactose:hexose 1-phosphate guanylyltransferase | D-Mannose 1-phosphate + GDP-L-galactose => beta-L-Galactose 1-phosphate + GDP-mannose | chloroplast | 2.7.7.69 | Potri.001G355600 or Potri.011G087200 or Potri.017G126100 | -
R00286: UDP-glucose:NAD+ 6-oxidoreductase | H2O, water + 2 NAD+ + UDP-Glucose => 2 NADH + UDP-glucuronate | chloroplast | 1.1.1.22 | Potri.008G094300 or Potri.010G159800 or Potri.017G092000 or Potri.004G118600 | -
R01385: UDP-glucuronate 4-epimerase | UDP-glucuronate <=> UDP-D-galacturonate | chloroplast | 5.1.3.6 | Potri.006G178500 or Potri.002G116800 or Potri.002G146500 or Potri.001G320000 or Potri.014G068400 or Potri.003G114600 or Potri.018G100400 or Potri.012G128200 or Potri.017G059100 | -
R02634: UTP:1-phospho-alpha-D-galacturonate uridylyltransferase; | Diphosphate, Pyrophosphate + UDP-D-galacturonate <=> Uridine triphosphate + H+, proton + 1-Phospho-alpha-D-galacturonate | chloroplast | 2.7.7.- | lcl_OU466857.2_prot_CAH2034082.1_659 or lcl_OU466861.1_prot_CAH2064010.1_569 | -
R01476: ATP:D-glucuronate 1-phosphotransferase | Adenosine 5-triphosphate + H+, proton + D-Glucuronate => Adenosine 5-diphosphate + D-Glucuronate 1-phosphate | chloroplast | 2.7.1.43 | Potri.001G343400 | -